Pentose and glucuronate interconversions in an organism or community that the file does not name
Subsystem of P1_D9 (Mvgnu/glyclact), a genome-scale metabolic model of an organism or community that the file does not name. It holds 3 reactions and 2 genes.
The model file names no subsystems; reactions are grouped by the subsystem or pathway that their identifiers have in BiGG, VMH, KEGG or MetaCyc, so a group may be only a fragment of its pathway.

1. Ribitol transport in via proton symporter (Rbtt2)
   H+ [extracellular space] + Ribitol [extracellular space] -> H+ [cytosol] + Ribitol [cytosol]
   MetaNetX MNXR104121

2. Ribitol dehydrogenase (RBTDG), EC 1.1.1.56
   NAD+ + Ribitol <-> H+ + NADH + D-Ribulose  (cytosol)
   Genes: CLLMHNFB_02863
   Rhea 20053, 20054; KEGG R01895; MetaNetX MNXR103437

3. D-ribulokinase (D-ribulose) (RBK_Dr), EC 2.7.1.16, 2.7.1.47
   ATP + D-Ribulose -> ADP + H+ + D-Ribulose 5-phosphate  (cytosol)
   Genes: CLLMHNFB_03586
   Rhea 17601, 17602; KEGG R01526; MetaNetX MNXR103432

Genes: CLLMHNFB_03586, CLLMHNFB_02863